Cardiolipin Biosynthesis CL(i-16:0/a-17:0/i-20:0/24:0) (PW436334)

Organism: Mus musculus
Category: Metabolic
Propagated by homology from PW375129

Summary:
Cardiolipin (CL) is an important component of the inner mitochondrial membrane where it constitutes about 20% of the total lipid composition. It is essential for the optimal function of numerous enzymes that are involved in mitochondrial energy metabolism (Wikipedia). Cardiolipin biosynthesis occurs mainly in the mitochondria, but there also exists an alternative synthesis route for CDP-diacylglycerol that takes place in the endoplasmic reticulum. This second route may supplement this pathway. All membrane-localized enzymes are coloured dark green in the image. First, dihydroxyacetone phosphate (or glycerone phosphate) from glycolysis is used by the cytosolic enzyme glycerol-3-phosphate dehydrogenase [NAD(+)] to synthesize sn-glycerol 3-phosphate. Second, the mitochondrial outer membrane enzyme glycerol-3-phosphate acyltransferase esterifies an acyl-group to the sn-1 position of sn-glycerol 3-phosphate to form 1-acyl-sn-glycerol 3-phosphate (lysophosphatidic acid or LPA). Third, the enzyme 1-acyl-sn-glycerol-3-phosphate acyltransferase converts LPA into phosphatidic acid (PA or 1,2-diacyl-sn-glycerol 3-phosphate) by esterifying an acyl-group to the sn-2 position of the glycerol backbone. PA is then transferred to the inner mitochondrial membrane to continue cardiolipin synthesis. Fourth, magnesium-dependent phosphatidate cytidylyltransferase catalyzes the conversion of PA into CDP-diacylglycerol. Fifth, CDP-diacylglycerol--glycerol-3-phosphate 3-phosphatidyltransferase synthesizes phosphatidylglycerophosphate (PGP). Sixth, phosphatidylglycerophosphatase and protein-tyrosine phosphatase dephosphorylates PGP to form phosphatidylglycerol (PG). Last, cardiolipin synthase catalyzes the synthesis of cardiolipin by transferring a phosphatidyl group from a second CDP-diacylglycerol to PG. It requires a divalent metal cation cofactor.

Reactions among these elements:
1. Dihydroxyacetone phosphate + NADH => Glycerol 3-phosphate + NAD; enzyme: Glycerol-3-phosphate dehydrogenase [NAD(+)], cytoplasmic (Gpd1)

Proteins:
Glycerol-3-phosphate dehydrogenase [NAD(+)], cytoplasmic (Gpd1, P13707); Glycerol-3-phosphate dehydrogenase [NAD(+)], cytoplasmic (Gpd1, Q5DTS5); 1-Acyl-sn-glycerol-3-phosphate acyltransferase epsilon (Agpat5, Q9D1E8); 1-acyl-sn-glycerol-3-phosphate acyltransferase epsilon (Agpat5, Q8CGN6); Phosphatidate cytidylyltransferase 2 (Cds2, Q99L43); Phosphatidate cytidylyltransferase 2 (Cds2, Q6NSU1); CDP-diacylglycerol--glycerol-3-phosphate 3-phosphatidyltransferase, mitochondrial (Pgs1, Q8BHF7); CDP-diacylglycerol--glycerol-3-phosphate 3-phosphatidyltransferase, mitochondrial (Pgs1, Q8R4R7); Phosphatidylglycerophosphatase and protein-tyrosine phosphatase 1 (Ptpmt1, Q66GT5); Phosphatidylglycerophosphatase and protein-tyrosine phosphatase 1 (Ptpmt1, Q9D622); Glycerol-3-phosphate acyltransferase; Cardiolipin synthase

Genes in the diagram:
Gpam, Crls1

Metabolites:
Anteisoheptadecanoyl-CoA; CDP-DG(i-16:0/a-17:0); Coenzyme A; Cytidine monophosphate; Cytidine triphosphate; Dihydroxyacetone phosphate; Glycerol 3-phosphate; Hydrogen Ion; Isohexadecanoyl-CoA; NAD; NADH; PG(16:0/16:0); Phosphate; Pyrophosphate; Water